erythritol biosynthesis I in an organism or community that the file does not name
Subsystem of Rectum.out.p_ctg.gfa.seq.fa.len.circular.fa.121 (ParkinsonLab/ChickenGIT_modeling), a genome-scale metabolic model of an organism or community that the file does not name. It holds 4 reactions and 3 genes.

1. Ethanol:NADP+ oxidoreductase, EC 1.1.1.2
   NADP + Ethanol <=> H+ + Acetaldehyde + NADPH  (cytosol)
   Genes: Rectum_out_p_ctg_gfa_seq_fa_len_circular_1649147_1650382 or Rectum_out_p_ctg_gfa_seq_fa_len_circular_599145_598000

2. Glycerol:NADP+ oxidoreductase, EC 1.1.1.2
   NADP + Glycerol <=> H+ + NADPH + D-Glyceraldehyde  (cytosol)
   Genes: Rectum_out_p_ctg_gfa_seq_fa_len_circular_1649147_1650382 or Rectum_out_p_ctg_gfa_seq_fa_len_circular_435827_436600 or Rectum_out_p_ctg_gfa_seq_fa_len_circular_599145_598000

3. indole-3-ethanol:NADP+ oxidoreductase, EC 1.1.1.2
   NADP + Tryptophol <=> H+ + NADPH + Indoleacetaldehyde  (cytosol)
   Genes: Rectum_out_p_ctg_gfa_seq_fa_len_circular_1649147_1650382 or Rectum_out_p_ctg_gfa_seq_fa_len_circular_599145_598000

4. 6-Hydroxyhexanoate:NADP+ oxidoreductase, EC 1.1.1.2
   NADP + 6-Hydroxyhexanoate <=> H+ + NADPH + 6-Oxohexanoate  (cytosol)
   Genes: Rectum_out_p_ctg_gfa_seq_fa_len_circular_1649147_1650382 or Rectum_out_p_ctg_gfa_seq_fa_len_circular_599145_598000

Genes: Rectum_out_p_ctg_gfa_seq_fa_len_circular_1649147_1650382, Rectum_out_p_ctg_gfa_seq_fa_len_circular_599145_598000, Rectum_out_p_ctg_gfa_seq_fa_len_circular_435827_436600